Nonribosomal peptide structures - Bacillus sp. BH072
KEGG pathway bacb01054
Organism: Bacillus sp. BH072 (Prokaryotes > Bacteria > Bacilli > Bacillus)
Genes are placed on KEGG's reference pathway by orthology. The organism may not use every step.
Class: Metabolism > Metabolism of terpenoids and polyketides

Genes:
  OY17_04495: peptide synthetase [K15654]
  OY17_04500: peptide synthetase [K15655]
  OY17_04505: peptide synthetase [K15656]
  OY17_12225: peptide synthetase [K15661]
  OY17_12220: peptide synthetase [K15662]
  OY17_12215: peptide synthetase [K15663]
  OY17_12355: peptide synthetase [K15666]
  OY17_12350: peptide synthetase [K15667]
  OY17_12345: ATP-dependent isoleucine adenylase [K15668]
  OY17_12365: peptide synthetase [K15664]
  OY17_12360: peptide synthetase [K15665]

Compounds on the reference map, across all species:
L-Serine; Viomycin; Bleomycin B2; Microcystin LR; Gramicidin S; Pristinamycin IA; Mycosubtilin; Tyrocidine; Fengycin; Surfactin; Lichenysin D; Iturin A; Bacillomycin D; Syringomycin; Bacitracin A; Aminomalonyl-[acp]; Colibactin
